One subsystem of E. coli iJR904 (bioasp/meneco-pp), a genome-scale metabolic model of an organism or community that the file does not name: 81 reactions.
The model file names no subsystems; reactions are grouped by the subsystem or pathway that their identifiers have in BiGG, VMH, KEGG or MetaCyc, so a group may be only a fragment of its pathway.

- 2',3'-Cyclic GMP + H2O => Guanosine 3 phosphate C10H12N5O8P + H+ in the periplasm. 2',3'-cyclic-nucleotide phosphodiesterase (GMP) (periplasm) (EC 3.1.4.16), no gene assigned.
- Guanosine 3 phosphate C10H12N5O8P + H2O => Guanosine + Phosphate in the periplasm. 3'-nucleotidase (GMP) (periplasm) (EC 3.1.3.6), no gene assigned.
- 3 UMP C9H11N2O9P + H2O => Phosphate + Uridine in the periplasm. 3'-nucleotidase (UMP) (periplasm) (EC 3.1.3.6), no gene assigned.
- 3 AMP C10H12N5O7P + H2O => Adenosine + Phosphate in the periplasm. 3'-nucleotidase (AMP) (periplasm) (EC 3.1.3.6), no gene assigned.
- AMP C10H12N5O7P + ATP C10H12N5O13P3 <=> 2 ADP C10H12N5O10P2 in the cytosol. Adenylate kinase (EC 2.7.4.3), no gene assigned.
- AMP C10H12N5O7P + GTP C10H12N5O14P3 <=> ADP C10H12N5O10P2 + GDP C10H12N5O11P2 in the cytosol. Adentylate kinase (GTP) (EC 2.7.4.10, 2.7.4.4), no gene assigned.
- ATP C10H12N5O13P3 => CAMP C10H11N5O6P + Diphosphate in the cytosol. Adenylate cyclase (EC 4.6.1.1), no gene assigned.
- CAMP C10H11N5O6P + H2O => H+ + AMP C10H12N5O7P in the cytosol. 3',5'-cyclic-nucleotide phosphodiesterase (EC 3.1.4.17, 3.1.4.53), no gene assigned.
- P1,P4-Bis(5'-adenosyl) tetraphosphate + H2O => 2 ADP C10H12N5O10P2 + 2 H+ in the cytosol. Ap4A hydrolase (EC 3.6.1.41), no gene assigned.
- ATP C10H12N5O13P3 + H2O + H+ => ITP C10H11N4O14P3 + Ammonium in the cytosol. ATP amine hydrolysis (spontaneous) (EC 3.5.4.17, 3.5.4.18), no gene assigned.
- H2O + ITP C10H11N4O14P3 => H+ + Phosphate + IDP C10H11N4O11P2 in the cytosol. Nucleoside-triphosphatase (ITP) (EC 3.6.1, 3.6.1.5), no gene assigned.
- H2O + ITP C10H11N4O14P3 => IMP C10H11N4O8P + H+ + Diphosphate in the cytosol. Nucleoside triphosphate pyrophosphorylase (itp) (EC 3.6.1.-, 3.6.1.8, 3.6.1.9), no gene assigned.
- P1,P4-Bis(5'-guanosyl) tetraphosphate + H2O => 2 H+ + 2 GDP C10H12N5O11P2 in the cytosol. Gp4G hydrolase, no gene assigned.
- GTP C10H12N5O14P3 + H2O + H+ => XTP + Ammonium in the cytosol. GTP amine hydrolysis (spontaneous), no gene assigned.
- H2O + XTP => H+ + Diphosphate + Xanthosine 5'-phosphate in the cytosol. Nucleoside triphosphate pyrophosphorylase (xtp) (EC 3.6.1.-, 3.6.1.66), no gene assigned.
- H2O + Xanthosine 5'-phosphate => Xanthosine + Phosphate in the cytosol. 5'-nucleotidase (XMP) (EC 3.1.3.5), no gene assigned.
- ATP C10H12N5O13P3 + GDP C10H12N5O11P2 <=> ADP C10H12N5O10P2 + GTP C10H12N5O14P3 in the cytosol. Nucleoside-diphosphate kinase (ATP:GDP) (EC 2.7.4.6), no gene assigned.
- ATP C10H12N5O13P3 + CDP C9H12N3O11P2 <=> ADP C10H12N5O10P2 + CTP C9H12N3O14P3 in the cytosol. Nucleoside-diphosphate kinase (ATP:CDP) (EC 2.7.4.6), no gene assigned.
- CTP C9H12N3O14P3 + H2O => H+ + Diphosphate + CMP C9H12N3O8P in the cytosol. Nucleoside triphosphate pyrophosphorylase (ctp) (EC 3.6.1.65, 3.6.1.8, 3.6.1.9), no gene assigned.
- CMP C9H12N3O8P + H2O => Cytosine + Alpha-D-Ribose 5-phosphate in the cytosol. CMP nucleosidase (EC 3.2.2.10), no gene assigned.
- Cytosine + H2O + H+ => Ammonium + Uracil in the cytosol. Cytosine deaminase (EC 3.5.4.1), no gene assigned.
- Deoxyuridine + Phosphate <=> Uracil + 2-Deoxy-D-ribose 1-phosphate in the cytosol. Deoxyuridine phosphorylase (EC 2.4.2.1, 2.4.2.2, 2.4.2.3), no gene assigned.
- dad-2 + Phosphate <=> Adenine + 2-Deoxy-D-ribose 1-phosphate in the cytosol. Purine-nucleoside phosphorylase (Deoxyadenosine) (EC 2.4.2.1), no gene assigned.
- Phosphate + Thymidine C10H14N2O5 <=> Thymine C5H6N2O2 + 2-Deoxy-D-ribose 1-phosphate in the cytosol. Thymidine phosphorylase (EC 2.4.2.2, 2.4.2.4), no gene assigned.
- Adenine + H2O + H+ => Hypoxanthine + Ammonium in the cytosol. Adenine deaminase (EC 3.5.4.2), no gene assigned.
- Adenine + 5-Phospho-alpha-D-ribose 1-diphosphate => Diphosphate + AMP C10H12N5O7P in the cytosol. Adenine phosphoribosyltransferase (EC 2.4.2.7, 2.4.2.8), no gene assigned.
- Adenosine + Phosphate <=> Alpha-D-Ribose 1-phosphate + Adenine in the cytosol. Purine-nucleoside phosphorylase (Adenosine) (EC 2.4.2.1), no gene assigned.
- Guanosine + Phosphate <=> Alpha-D-Ribose 1-phosphate + Guanine in the cytosol. Purine-nucleoside phosphorylase (Guanosine) (EC 2.4.2.1, 2.4.2.15), no gene assigned.
- Guanine + 5-Phospho-alpha-D-ribose 1-diphosphate => GMP C10H12N5O8P + Diphosphate in the cytosol. Guanine phosphoribosyltransferase (EC 2.4.2.22, 2.4.2.7, 2.4.2.8), no gene assigned.
- ATP C10H12N5O13P3 + GMP C10H12N5O8P <=> ADP C10H12N5O10P2 + GDP C10H12N5O11P2 in the cytosol. Guanylate kinase (GMP:ATP) (EC 2.7.4.8), no gene assigned.
- GMP C10H12N5O8P + H2O => Guanosine + Phosphate in the cytosol. 5'-nucleotidase (GMP) (EC 3.1.3.5), no gene assigned.
- 5-Phospho-alpha-D-ribose 1-diphosphate + Uracil => UMP C9H11N2O9P + Diphosphate in the cytosol. Uracil phosphoribosyltransferase (EC 2.4.2.9), no gene assigned.
- H2O + UMP C9H11N2O9P => Uridine + Phosphate in the cytosol. 5'-nucleotidase (UMP) (EC 3.1.3.5), no gene assigned.
- ATP C10H12N5O13P3 + UMP C9H11N2O9P <=> ADP C10H12N5O10P2 + UDP C9H11N2O12P2 in the cytosol. UMP kinase (EC 2.7.4.14, 2.7.4.22, 2.7.4.4), no gene assigned.
- Glutaredoxin (reduced) + UDP C9H11N2O12P2 => H2O + Glutaredoxin (oxidized) + DUDP C9H11N2O11P2 in the cytosol. Ribonucleoside-diphosphate reductase (UDP) (glutaredoxin), no gene assigned.
- ATP C10H12N5O13P3 + DUDP C9H11N2O11P2 <=> ADP C10H12N5O10P2 + DUTP C9H11N2O14P3 in the cytosol. Nucleoside-diphosphate kinase (ATP:dUDP) (EC 2.7.4.6), no gene assigned.
- ATP C10H12N5O13P3 + DUMP C9H11N2O8P <=> ADP C10H12N5O10P2 + DUDP C9H11N2O11P2 in the cytosol. Uridylate kinase (dUMP) (EC 2.7.4.13, 2.7.4.4, 2.7.4.9), no gene assigned.
- CMP C9H12N3O8P + H2O => Phosphate + Cytidine in the cytosol. 5'-nucleotidase (CMP) (EC 3.1.3.5, 3.1.3.91), no gene assigned.
- Cytidine + GTP C10H12N5O14P3 => H+ + CMP C9H12N3O8P + GDP C10H12N5O11P2 in the cytosol. Cytidine kinase (GTP) (EC 2.7.1.213, 2.7.1.48), no gene assigned.
- ATP C10H12N5O13P3 + DTDP C10H13N2O11P2 <=> ADP C10H12N5O10P2 + DTTP C10H13N2O14P3 in the cytosol. Nucleoside-diphosphate kinase (ATP:dTDP) (EC 2.7.4.6), no gene assigned.
- H2O + IMP C10H11N4O8P => Inosine + Phosphate in the periplasm. 5'-nucleotidase (IMP) (EC 3.1.3.5, 3.1.3.99), no gene assigned.
- DIMP C10H12N4O7P + H2O => Phosphate + Deoxyinosine in the periplasm. 5'-nucleotidase (dIMP) (periplasm), no gene assigned.
- DUMP C9H11N2O8P + H2O => Phosphate + Deoxyuridine in the periplasm. 5'-nucleotidase (dUMP) (EC 3.1.3.5, 3.1.3.89), no gene assigned.
- H2O + UMP C9H11N2O9P => Phosphate + Uridine in the periplasm. 5'-nucleotidase (UMP) (EC 3.1.3.5), no gene assigned.
- CMP C9H12N3O8P + H2O => Phosphate + Cytidine in the periplasm. 5'-nucleotidase (CMP) (EC 3.1.3.5, 3.1.3.91), no gene assigned.
- DTMP C10H13N2O8P + H2O => Thymidine C10H14N2O5 + Phosphate in the periplasm. 5'-nucleotidase (dTMP) (EC 3.1.3.35, 3.1.3.5, 3.1.3.89), no gene assigned.
- DAMP C10H12N5O6P + H2O => Phosphate + dad-2 in the periplasm. 5'-nucleotidase (dAMP) (EC 3.1.3.5, 3.1.3.89), no gene assigned.
- AMP C10H12N5O7P + H2O => Adenosine + Phosphate in the cytosol. 5'-nucleotidase (AMP) (EC 3.1.3.5), no gene assigned.
- Adenosine + H2O + H+ => Inosine + Ammonium in the cytosol. Adenosine deaminase (EC 3.5.4.4), no gene assigned.
- H2O + Inosine => Hypoxanthine + rib-D in the cytosol. Inosine hydrolase (EC 3.2.2.1, 3.2.2.2, 3.2.2.8), no gene assigned.
- ATP C10H12N5O13P3 + Inosine => IMP C10H11N4O8P + ADP C10H12N5O10P2 + H+ in the cytosol. Insosine kinase (EC 2.7.1.73), no gene assigned.
- Adenosine + ATP C10H12N5O13P3 => ADP C10H12N5O10P2 + H+ + AMP C10H12N5O7P in the cytosol. Adenosine kinase (EC 2.7.1.20, 2.7.1.74), no gene assigned.
- DGMP C10H12N5O7P + H2O => Phosphate + Deoxyguanosine in the periplasm. 5'-nucleotidase (dGMP) (EC 3.1.3.5, 3.1.3.89), no gene assigned.
- GTP C10H12N5O14P3 + H2O => H+ + Phosphate + GDP C10H12N5O11P2 in the cytosol. Nucleoside-triphosphatase (GTP) (EC 3.6.1.15, 3.6.1.5, 3.6.5.1), no gene assigned.
- GTP C10H12N5O14P3 + H2O => GDP C10H12N5O11P2 + Phosphate + H+ in the periplasm. Nucleoside-triphosphatase (GTP) (periplasm) (EC 3.6.1.15, 3.6.1.5, 3.6.5.1), no gene assigned.
- DITP(4-) + H2O => H+ + DIMP C10H12N4O7P + Diphosphate in the cytosol. Nucleoside triphosphate pyrophosphorylase (ditp) (EC 3.6.1.-, 3.6.1.66), no gene assigned.
- DIMP C10H12N4O7P + H2O => Deoxyinosine + Phosphate in the cytosol. 5'-nucleotidase (dIMP), no gene assigned.
- GTP C10H12N5O14P3 + H2O => H+ + GMP C10H12N5O8P + Diphosphate in the cytosol. Nucleoside triphosphate pyrophosphorylase (gtp) (EC 3.6.1.-, 3.6.1.8, 3.6.1.9), no gene assigned.
- GTP C10H12N5O14P3 + H2O => Guanosine + Inorganic triphosphate in the cytosol. Nucleoside triphosphate tripolyhydrolase, no gene assigned.
- ADP C10H12N5O10P2 + Glutaredoxin (reduced) => H2O + DADP C10H12N5O9P2 + Glutaredoxin (oxidized) in the cytosol. Ribonucleoside-diphosphate reductase (ADP) (glutaredoxin), no gene assigned.
- ATP C10H12N5O13P3 + DAMP C10H12N5O6P <=> ADP C10H12N5O10P2 + DADP C10H12N5O9P2 in the cytosol. Deoxyadenylate kinase (EC 2.7.4.11, 2.7.4.13, 2.7.4.3), no gene assigned.
- ATP C10H12N5O13P3 + DADP C10H12N5O9P2 <=> ADP C10H12N5O10P2 + DATP C10H12N5O12P3 in the cytosol. Nucleoside-diphosphate kinase (ATP:dADP) (EC 2.7.4.6), no gene assigned.
- DATP C10H12N5O12P3 + H2O => H+ + DAMP C10H12N5O6P + Diphosphate in the cytosol. Nucleoside triphosphate pyrophosphorylase (datp) (EC 3.6.1.19, 3.6.1.9), no gene assigned.
- DAMP C10H12N5O6P + H2O => Phosphate + dad-2 in the cytosol. 5'-nucleotidase (dAMP) (EC 3.1.3.5, 3.1.3.89), no gene assigned.
- dad-2 + H2O + H+ => Deoxyinosine + Ammonium in the cytosol. Deoxyadenosine deaminase (EC 3.5.4.4), no gene assigned.
- CDP C9H12N3O11P2 + Reduced thioredoxin => DCDP C9H12N3O10P2 + H2O + Oxidized thioredoxin in the cytosol. Ribonucleoside-diphosphate reductase (CDP) (EC 1.17.4.1), no gene assigned.
- ATP C10H12N5O13P3 + DCMP C9H12N3O7P <=> ADP C10H12N5O10P2 + DCDP C9H12N3O10P2 in the cytosol. Cytidylate kinase (dCMP) (EC 2.7.4.13, 2.7.4.14, 2.7.4.25), no gene assigned.
- ATP C10H12N5O13P3 + DCDP C9H12N3O10P2 <=> ADP C10H12N5O10P2 + DCTP C9H12N3O13P3 in the cytosol. Nucleoside-diphosphate kinase (ATP:dCDP) (EC 2.7.4.6), no gene assigned.
- DCTP C9H12N3O13P3 + H2O => H+ + Diphosphate + DCMP C9H12N3O7P in the cytosol. Nucleoside triphosphate pyrophosphorylase (dctp) (EC 3.6.1.12, 3.6.1.65, 3.6.1.9), no gene assigned.
- DCMP C9H12N3O7P + H2O => Deoxycytidine + Phosphate in the cytosol. 5'-nucleotidase (dCMP) (EC 3.1.3.5, 3.1.3.89), no gene assigned.
- Deoxycytidine + H2O + H+ => Ammonium + Deoxyuridine in the cytosol. Deoxycytidine deaminase (EC 3.5.4.5), no gene assigned.
- CDP C9H12N3O11P2 + Glutaredoxin (reduced) => DCDP C9H12N3O10P2 + H2O + Glutaredoxin (oxidized) in the cytosol. Ribonucleoside-diphosphate reductase (CDP) (glutaredoxin), no gene assigned.
- ATP C10H12N5O13P3 + Flavodoxin (reduced) - obsolete => Flavodoxin (oxidized) - obsolete + H2O + DATP C10H12N5O12P3 in the cytosol. Ribonucleoside-triphosphate reductase (ATP) (flavodoxin), no gene assigned.
- Flavodoxin (reduced) - obsolete + UTP C9H11N2O15P3 => Flavodoxin (oxidized) - obsolete + H2O + DUTP C9H11N2O14P3 in the cytosol. Ribonucleoside-triphosphate reductase (UTP) (flavodoxin), no gene assigned.
- DUMP C9H11N2O8P + 5,10-Methylenetetrahydrofolate => 7,8-Dihydrofolate + DTMP C10H13N2O8P in the cytosol. Thymidylate synthase (EC 2.1.1.45), no gene assigned.
- DTMP C10H13N2O8P + H2O => Thymidine C10H14N2O5 + Phosphate in the cytosol. 5'-nucleotidase (dTMP) (EC 3.1.3.35, 3.1.3.5, 3.1.3.89), no gene assigned.
- ATP C10H12N5O13P3 + DGMP C10H12N5O7P <=> ADP C10H12N5O10P2 + DGDP C10H12N5O10P2 in the cytosol. Deoxyguanylate kinase (dGMP:ATP) (EC 2.7.4.12, 2.7.4.13, 2.7.4.8), no gene assigned.
- ATP C10H12N5O13P3 + DGDP C10H12N5O10P2 <=> ADP C10H12N5O10P2 + DGTP C10H12N5O13P3 in the cytosol. Nucleoside-diphosphate kinase (ATP:dGDP) (EC 2.7.4.6), no gene assigned.
- DGTP C10H12N5O13P3 + H2O => DGMP C10H12N5O7P + H+ + Diphosphate in the cytosol. Nucleoside triphosphate pyrophosphorylase (dgtp) (EC 3.6.1.-, 3.6.1.19, 3.6.1.9), no gene assigned.
- DGMP C10H12N5O7P + H2O => Deoxyguanosine + Phosphate in the cytosol. 5'-nucleotidase (dGMP) (EC 3.1.3.5, 3.1.3.89), no gene assigned.
- DGTP C10H12N5O13P3 + H2O => Deoxyguanosine + Inorganic triphosphate in the cytosol. Nucleoside triphosphate tripolyhydrolase (EC 3.1.5.1), no gene assigned.

Subsystem: Nucleotide Salvage Pathway